# Degradation of aromatic compounds - Paenibacillus sabinae
KEGG pathway psab01220
Organism: Paenibacillus sabinae (Prokaryotes > Bacteria > Bacilli > Paenibacillus)
Genes are placed on KEGG's reference pathway by orthology. The organism may not use every step.
Class: Pathway map

Microorganisms are known to be capable of degrading diverse chemical substances including man-made chemicals in the environment that are mostly aromatic compounds. This diagram illustrates combination patterns of reaction modules for biodegradation of aromatic compounds, consisting of three main types of ring dihydroxylation modules, followed by meta- or ortho-cleavage modules, together with an optional preprocessing module for converting methyl group to carboxyl group on the aromatic ring.

## Reactions
2-Hydroxymuconate <=> gamma-Oxalocrotonate (R03966, EC 5.3.2.6). Catalysed by 4-oxalocrotonate tautomerase: PSAB_17980.
Acetaldehyde => Acetyl-CoA. Acetaldehyde + CoA + NAD+ <=> Acetyl-CoA + NADH + H+ (R00228, EC 1.2.1.10). Catalysed by acetaldehyde dehydrogenase / alcohol dehydrogenase: PSAB_16830.
2-Hydroxy-5-methyl-cis,cis-muconate <=> 2-Oxo-5-methyl-cis-muconate (R05389, EC 5.3.2.6). Catalysed by 4-oxalocrotonate tautomerase: PSAB_17980.
Phthalate => cis-4,5-Dihydroxycyclohexa-1(6),2-diene-1,2-dicarboxylate. Phthalate + Oxygen + NADH + H+ <=> cis-4,5-Dihydroxycyclohexa-1(6),2-diene-1,2-dicarboxylate + NAD+ (R03630, EC 1.14.12.7). Catalysed by phthalate 4,5-dioxygenase: PSAB_03650.
2-Carboxy-2,5-dihydro-5-oxofuran-2-acetate => 2-Oxo-2,3-dihydrofuran-5-acetate. 2-Carboxy-2,5-dihydro-5-oxofuran-2-acetate <=> 2-Oxo-2,3-dihydrofuran-5-acetate + CO2 (R03470, EC 4.1.1.44). Catalysed by 4-carboxymuconolactone decarboxylase: PSAB_02225, PSAB_12880.
Phenol => 4-Hydroxybenzoate. 4-Hydroxybenzoate <=> Phenol + CO2 (R01238, EC 4.1.1.61). Catalysed by flavin prenyltransferase: PSAB_15900.
1-Hydroxymethylnaphthalene => 1-Naphthaldehyde. 1-Hydroxymethylnaphthalene + NAD+ <=> 1-Naphthaldehyde + NADH + H+ (R06917, EC 1.1.1.1). Catalysed by S-(hydroxymethyl)glutathione dehydrogenase / alcohol dehydrogenase: PSAB_05550; acetaldehyde dehydrogenase / alcohol dehydrogenase: PSAB_16830; alcohol dehydrogenase: PSAB_11665.
(2-Naphthyl)methanol => 2-Naphthaldehyde. (2-Naphthyl)methanol + NAD+ <=> 2-Naphthaldehyde + NADH + H+ (R06927, EC 1.1.1.1). Catalysed by S-(hydroxymethyl)glutathione dehydrogenase / alcohol dehydrogenase: PSAB_05550; acetaldehyde dehydrogenase / alcohol dehydrogenase: PSAB_16830; alcohol dehydrogenase: PSAB_11665.
